Streptomycin biosynthesis in Arabidopsis thaliana
Subsystem of Arabidopsis (sysbiolux/ISB705MetabolicNetworkModeling), a genome-scale metabolic model of Arabidopsis thaliana. It holds 3 reactions and 5 genes.
The model file names no subsystems; reactions are grouped by the subsystem or pathway that their identifiers have in BiGG, VMH, KEGG or MetaCyc, so a group may be only a fragment of its pathway.

- H2O + 1D-myo-Inositol 3-phosphate ⇌ Orthophosphate + myo-Inositol in the cytoplasm. 1D-myo-Inositol 3-phosphate phosphohydrolase, encoded by VTC4.
- H2O + 4,6-Dideoxy-4-oxo-dTDP-D-glucose ⇌ dTDP-glucose in the cytoplasm. dTDPglucose 4,6-hydro-lyase, encoded by UXS5 or UXS1.
- 2 H+ + ADP + N1-Amidinostreptamine 6-phosphate ⇌ ATP + 1D-1-Guanidino-3-amino-1,3-dideoxy-scyllo-inositol in the cytoplasm. ATP:1D-1-guanidino-3-amino-1,3-dideoxy-scyllo-inositol, encoded by SRPK4 and CPK17.